Alanine, aspartate and glutamate metabolism - Bacillus sp. KH172YL63
KEGG pathway back00250
Organism: Bacillus sp. KH172YL63 (Prokaryotes > Bacteria > Bacilli > Bacillus)
The steps and any description are KEGG's general ones. This genome's genes are matched to them by orthology.
Only part of this genome's gene assignments is listed here.
Class: Metabolism > Amino acid metabolism

Reactions:
L-Glutamate => L-Glutamine. ATP + L-Glutamate + Ammonia <=> ADP + Orthophosphate + L-Glutamine (R00253, EC 6.3.1.2). Catalysed by glutamine synthetase: glnA (KH172YL63_16210).
L-Aspartate => Fumarate. L-Aspartate <=> Fumarate + Ammonia (R00490, EC 4.3.1.1). Catalysed by aspartate ammonia-lyase: ansB (KH172YL63_37080).
L-Aspartate => N6-(1,2-Dicarboxyethyl)-AMP. GTP + IMP + L-Aspartate <=> GDP + Orthophosphate + N6-(1,2-Dicarboxyethyl)-AMP (R01135, EC 6.3.4.4). Catalysed by adenylosuccinate synthase: purA (KH172YL63_42190).
L-Aspartate => N-(L-Arginino)succinate. ATP + L-Citrulline + L-Aspartate <=> AMP + Diphosphate + N-(L-Arginino)succinate (R01954, EC 6.3.4.5). Catalysed by argininosuccinate synthase: argG (KH172YL63_33760).
